Thiamine metabolism in Chlamydia gallinacea 08-1274/3
Subsystem of KBase model GCF_000471025.2, a genome-scale metabolic model of Chlamydia gallinacea 08-1274/3. It holds 3 reactions and 1 gene.
The model file names no subsystems; reactions are grouped by the subsystem or pathway that their identifiers have in BiGG, VMH, KEGG or MetaCyc, so a group may be only a fragment of its pathway.

1. 1-Deoxy-D-xylulose-5-phosphate pyruvate-lyase (carboxylating), EC 2.2.1.7
   Pyruvate + H+ + Glyceraldehyde3-phosphate -> CO2 + 1-deoxy-D-xylulose5-phosphate  (cytosol)
   Genes: M787_RS03365

2. 2-methyl-4-amino-5-hydroxymethylpyrimidine-diphosphate:4-methyl-5-(2-phosphoethyl)-thiazole 2-methyl-4-aminopyridine-5-methenyltransferase, EC 2.5.1.3
   4-Methyl-5--2-phosphoethyl-thiazole + 4-Amino-2-methyl-5-diphosphomethylpyrimidine -> PPi + Thiamine phosphate  (cytosol)

3. Thiamin diphosphate phosphohydrolase, EC 3.6.1.15
   Phosphate + 2 H+ + Thiamine phosphate -> H2O + TPP  (cytosol)